Aminobenzoate degradation in Syntrophomonas wolfei subsp. wolfei (strain DSM 2245B / Goettingen)
Subsystem of Path2Models BMID000000140261, a genome-scale metabolic model of Syntrophomonas wolfei subsp. wolfei (strain DSM 2245B / Goettingen). It holds 1 reaction and 3 genes.
The model assigns no subsystems; reactions are grouped by the KEGG pathway of their KEGG reaction, so a group may be only a fragment of its pathway. Arrows are two-way because the pipeline did not curate directions.

reaction | equation | compartment | EC | gene rule | PMID
(S)-3-Hydroxybutanoyl-CoA hydro-lyase | H2O + crotonoyl-CoA(4-) <-> (S)-3-hydroxybutanoyl-CoA(4-) | intracellular | 4.2.1.-, 4.2.1.116, 4.2.1.17, 4.2.1.55 | Swol_0790 or Swol_1936 or Swol_2031 | -